A KEGG organism pathway
Organism: Pectobacterium parvum (Prokaryotes > Bacteria > Enterobacteria > Pectobacterium)
Projected from a reference pathway through KEGG orthologs, so not all of it need apply to this organism.

[Reaction sequence 1]
1) Acetyl-[acyl-carrier protein] + Malonyl-[acyl-carrier protein] => Acetoacetyl-[acp]. Acetyl-[acyl-carrier protein] + Malonyl-[acyl-carrier protein] <=> Acetoacetyl-[acp] + CO2 + Acyl-carrier protein (R04355, EC 2.3.1.179, 2.3.1.41). Catalysed by 3-oxoacyl-[acyl-carrier-protein] synthase I: fabB (LOZ86_07530); 3-oxoacyl-[acyl-carrier-protein] synthase II: LOZ86_08205, fabF (LOZ86_09075), LOZ86_17575, LOZ86_17580.
2) Acetoacetyl-[acp] => (3R)-3-Hydroxybutanoyl-[acyl-carrier protein]. (3R)-3-Hydroxybutanoyl-[acyl-carrier protein] + NADP+ <=> Acetoacetyl-[acp] + NADPH + H+ (R04533, EC 1.1.1.100). Catalysed by 3-oxoacyl-[acyl-carrier protein] reductase: fabG (LOZ86_09065), LOZ86_17595.
3) (3R)-3-Hydroxybutanoyl-[acyl-carrier protein] => But-2-enoyl-[acyl-carrier protein]. (3R)-3-Hydroxybutanoyl-[acyl-carrier protein] <=> But-2-enoyl-[acyl-carrier protein] + H2O (R04428, EC 4.2.1.59). Catalysed by 3-hydroxyacyl-[acyl-carrier protein] dehydratase / trans-2-decenoyl-[acyl-carrier protein] isomerase: fabA (LOZ86_08815); 3-hydroxyacyl-[acyl-carrier-protein] dehydratase: LOZ86_08215, LOZ86_08220, fabZ (LOZ86_16865), LOZ86_17585.
4) But-2-enoyl-[acyl-carrier protein] => Butyryl-[acp]. Butyryl-[acp] + NAD+ <=> But-2-enoyl-[acyl-carrier protein] + NADH + H+ (R04429, EC 1.3.1.9). Catalysed by enoyl-[acyl-carrier protein] reductase I: fabI (LOZ86_11740). Alternatively: Butyryl-[acp] + NADP+ <=> But-2-enoyl-[acyl-carrier protein] + NADPH + H+ (R04430, EC 1.3.1.10). Catalysed by enoyl-[acyl-carrier protein] reductase I: fabI.
5) Butyryl-[acp] + Malonyl-[acyl-carrier protein] => 3-Oxohexanoyl-[acp]. Butyryl-[acp] + Malonyl-[acyl-carrier protein] <=> 3-Oxohexanoyl-[acp] + CO2 + Acyl-carrier protein (R04952, EC 2.3.1.179, 2.3.1.41). Catalysed by 3-oxoacyl-[acyl-carrier-protein] synthase I: fabB; 3-oxoacyl-[acyl-carrier-protein] synthase II: LOZ86_08205, fabF, LOZ86_17575, LOZ86_17580.
6) 3-Oxohexanoyl-[acp] => (3R)-3-Hydroxyhexanoyl-[acyl-carrier protein]. (3R)-3-Hydroxyhexanoyl-[acyl-carrier protein] + NADP+ <=> 3-Oxohexanoyl-[acp] + NADPH + H+ (R04953, EC 1.1.1.100). Catalysed by 3-oxoacyl-[acyl-carrier protein] reductase: fabG, LOZ86_17595.
7) (3R)-3-Hydroxyhexanoyl-[acyl-carrier protein] => trans-Hex-2-enoyl-[acp]. (3R)-3-Hydroxyhexanoyl-[acyl-carrier protein] <=> trans-Hex-2-enoyl-[acp] + H2O (R04954, EC 4.2.1.59). Catalysed by 3-hydroxyacyl-[acyl-carrier protein] dehydratase / trans-2-decenoyl-[acyl-carrier protein] isomerase: fabA; 3-hydroxyacyl-[acyl-carrier-protein] dehydratase: LOZ86_08215, LOZ86_08220, fabZ, LOZ86_17585.
8) trans-Hex-2-enoyl-[acp] => Hexanoyl-[acp]. Hexanoyl-[acp] + NAD+ <=> trans-Hex-2-enoyl-[acp] + NADH + H+ (R04955, EC 1.3.1.9). Catalysed by enoyl-[acyl-carrier protein] reductase I: fabI. Alternatively: Hexanoyl-[acp] + NADP+ <=> trans-Hex-2-enoyl-[acp] + NADPH + H+ (R04956, EC 1.3.1.10). Catalysed by enoyl-[acyl-carrier protein] reductase I: fabI.
9) Hexanoyl-[acp] + Malonyl-[acyl-carrier protein] => 3-Oxooctanoyl-[acp]. Hexanoyl-[acp] + Malonyl-[acyl-carrier protein] <=> 3-Oxooctanoyl-[acp] + CO2 + Acyl-carrier protein (R04957, EC 2.3.1.179, 2.3.1.41). Catalysed by 3-oxoacyl-[acyl-carrier-protein] synthase I: fabB; 3-oxoacyl-[acyl-carrier-protein] synthase II: LOZ86_08205, fabF, LOZ86_17575, LOZ86_17580.
10) 3-Oxooctanoyl-[acp] => (3R)-3-Hydroxyoctanoyl-[acyl-carrier protein]. (3R)-3-Hydroxyoctanoyl-[acyl-carrier protein] + NADP+ <=> 3-Oxooctanoyl-[acp] + NADPH + H+ (R04536, EC 1.1.1.100). Catalysed by 3-oxoacyl-[acyl-carrier protein] reductase: fabG, LOZ86_17595.
11) (3R)-3-Hydroxyoctanoyl-[acyl-carrier protein] => trans-Oct-2-enoyl-[acp]. (3R)-3-Hydroxyoctanoyl-[acyl-carrier protein] <=> trans-Oct-2-enoyl-[acp] + H2O (R04537, EC 4.2.1.59). Catalysed by 3-hydroxyacyl-[acyl-carrier protein] dehydratase / trans-2-decenoyl-[acyl-carrier protein] isomerase: fabA; 3-hydroxyacyl-[acyl-carrier-protein] dehydratase: LOZ86_08215, LOZ86_08220, fabZ, LOZ86_17585.
12) trans-Oct-2-enoyl-[acp] => Octanoyl-[acp]. Octanoyl-[acp] + NAD+ <=> trans-Oct-2-enoyl-[acp] + NADH + H+ (R04958, EC 1.3.1.9). Catalysed by enoyl-[acyl-carrier protein] reductase I: fabI. Alternatively: Octanoyl-[acp] + NADP+ <=> trans-Oct-2-enoyl-[acp] + NADPH + H+ (R04959, EC 1.3.1.10). Catalysed by enoyl-[acyl-carrier protein] reductase I: fabI.
13) Octanoyl-[acp] + Malonyl-[acyl-carrier protein] => 3-Oxodecanoyl-[acp]. Octanoyl-[acp] + Malonyl-[acyl-carrier protein] <=> 3-Oxodecanoyl-[acp] + CO2 + Acyl-carrier protein (R04960, EC 2.3.1.179, 2.3.1.41). Catalysed by 3-oxoacyl-[acyl-carrier-protein] synthase I: fabB; 3-oxoacyl-[acyl-carrier-protein] synthase II: LOZ86_08205, fabF, LOZ86_17575, LOZ86_17580.
14) 3-Oxodecanoyl-[acp] => (3R)-3-Hydroxydecanoyl-[acyl-carrier protein]. (3R)-3-Hydroxydecanoyl-[acyl-carrier protein] + NADP+ <=> 3-Oxodecanoyl-[acp] + NADPH (R04534, EC 1.1.1.100). Catalysed by 3-oxoacyl-[acyl-carrier protein] reductase: fabG, LOZ86_17595.
15) (3R)-3-Hydroxydecanoyl-[acyl-carrier protein] => trans-Dec-2-enoyl-[acp]. (3R)-3-Hydroxydecanoyl-[acyl-carrier protein] <=> trans-Dec-2-enoyl-[acp] + H2O (R04535, EC 4.2.1.59). Catalysed by 3-hydroxyacyl-[acyl-carrier protein] dehydratase / trans-2-decenoyl-[acyl-carrier protein] isomerase: fabA; 3-hydroxyacyl-[acyl-carrier-protein] dehydratase: LOZ86_08215, LOZ86_08220, fabZ, LOZ86_17585.
16) trans-Dec-2-enoyl-[acp] => Decanoyl-[acp]. Decanoyl-[acp] + NAD+ <=> trans-Dec-2-enoyl-[acp] + NADH + H+ (R04961, EC 1.3.1.9). Catalysed by enoyl-[acyl-carrier protein] reductase I: fabI. Alternatively: Decanoyl-[acp] + NADP+ <=> trans-Dec-2-enoyl-[acp] + NADPH + H+ (R04962, EC 1.3.1.10). Catalysed by enoyl-[acyl-carrier protein] reductase I: fabI.
17) Decanoyl-[acp] + Malonyl-[acyl-carrier protein] => 3-Oxododecanoyl-[acp]. Decanoyl-[acp] + Malonyl-[acyl-carrier protein] <=> 3-Oxododecanoyl-[acp] + CO2 + Acyl-carrier protein (R04963, EC 2.3.1.179, 2.3.1.41). Catalysed by 3-oxoacyl-[acyl-carrier-protein] synthase I: fabB; 3-oxoacyl-[acyl-carrier-protein] synthase II: LOZ86_08205, fabF, LOZ86_17575, LOZ86_17580.
18) 3-Oxododecanoyl-[acp] => (3R)-3-Hydroxydodecanoyl-[acyl-carrier protein]. (3R)-3-Hydroxydodecanoyl-[acyl-carrier protein] + NADP+ <=> 3-Oxododecanoyl-[acp] + NADPH + H+ (R04964, EC 1.1.1.100). Catalysed by 3-oxoacyl-[acyl-carrier protein] reductase: fabG, LOZ86_17595.
19) (3R)-3-Hydroxydodecanoyl-[acyl-carrier protein] => trans-Dodec-2-enoyl-[acp]. (3R)-3-Hydroxydodecanoyl-[acyl-carrier protein] <=> trans-Dodec-2-enoyl-[acp] + H2O (R04965, EC 4.2.1.59). Catalysed by 3-hydroxyacyl-[acyl-carrier protein] dehydratase / trans-2-decenoyl-[acyl-carrier protein] isomerase: fabA; 3-hydroxyacyl-[acyl-carrier-protein] dehydratase: LOZ86_08215, LOZ86_08220, fabZ, LOZ86_17585.
20) trans-Dodec-2-enoyl-[acp] => Dodecanoyl-[acyl-carrier protein]. Dodecanoyl-[acyl-carrier protein] + NAD+ <=> trans-Dodec-2-enoyl-[acp] + NADH + H+ (R04724, EC 1.3.1.9). Catalysed by enoyl-[acyl-carrier protein] reductase I: fabI. Alternatively: Dodecanoyl-[acyl-carrier protein] + NADP+ <=> trans-Dodec-2-enoyl-[acp] + NADPH + H+ (R04725, EC 1.3.1.10). Catalysed by enoyl-[acyl-carrier protein] reductase I: fabI.
21) Dodecanoyl-[acyl-carrier protein] + Malonyl-[acyl-carrier protein] => 3-Oxotetradecanoyl-[acp]. Dodecanoyl-[acyl-carrier protein] + Malonyl-[acyl-carrier protein] <=> 3-Oxotetradecanoyl-[acp] + CO2 + Acyl-carrier protein (R04726, EC 2.3.1.179, 2.3.1.41). Catalysed by 3-oxoacyl-[acyl-carrier-protein] synthase I: fabB; 3-oxoacyl-[acyl-carrier-protein] synthase II: LOZ86_08205, fabF, LOZ86_17575, LOZ86_17580.
22) 3-Oxotetradecanoyl-[acp] => (3R)-3-Hydroxytetradecanoyl-[acyl-carrier protein]. (3R)-3-Hydroxytetradecanoyl-[acyl-carrier protein] + NADP+ <=> 3-Oxotetradecanoyl-[acp] + NADPH + H+ (R04566, EC 1.1.1.100). Catalysed by 3-oxoacyl-[acyl-carrier protein] reductase: fabG, LOZ86_17595.
23) (3R)-3-Hydroxytetradecanoyl-[acyl-carrier protein] => trans-Tetradec-2-enoyl-[acp]. (3R)-3-Hydroxytetradecanoyl-[acyl-carrier protein] <=> trans-Tetradec-2-enoyl-[acp] + H2O (R04568, EC 4.2.1.59). Catalysed by 3-hydroxyacyl-[acyl-carrier protein] dehydratase / trans-2-decenoyl-[acyl-carrier protein] isomerase: fabA; 3-hydroxyacyl-[acyl-carrier-protein] dehydratase: LOZ86_08215, LOZ86_08220, fabZ, LOZ86_17585.
24) trans-Tetradec-2-enoyl-[acp] => Tetradecanoyl-[acp]. Tetradecanoyl-[acp] + NAD+ <=> trans-Tetradec-2-enoyl-[acp] + NADH + H+ (R04966, EC 1.3.1.9). Catalysed by enoyl-[acyl-carrier protein] reductase I: fabI. Alternatively: Tetradecanoyl-[acp] + NADP+ <=> trans-Tetradec-2-enoyl-[acp] + NADPH + H+ (R04967, EC 1.3.1.10). Catalysed by enoyl-[acyl-carrier protein] reductase I: fabI.
25) Tetradecanoyl-[acp] + Malonyl-[acyl-carrier protein] => 3-Oxohexadecanoyl-[acp]. Tetradecanoyl-[acp] + Malonyl-[acyl-carrier protein] <=> 3-Oxohexadecanoyl-[acp] + CO2 + Acyl-carrier protein (R04968, EC 2.3.1.179, 2.3.1.41). Catalysed by 3-oxoacyl-[acyl-carrier-protein] synthase I: fabB; 3-oxoacyl-[acyl-carrier-protein] synthase II: LOZ86_08205, fabF, LOZ86_17575, LOZ86_17580.
26) 3-Oxohexadecanoyl-[acp] => (3R)-3-Hydroxypalmitoyl-[acyl-carrier protein]. (3R)-3-Hydroxypalmitoyl-[acyl-carrier protein] + NADP+ <=> 3-Oxohexadecanoyl-[acp] + NADPH + H+ (R04543, EC 1.1.1.100). Catalysed by 3-oxoacyl-[acyl-carrier protein] reductase: fabG, LOZ86_17595.
27) (3R)-3-Hydroxypalmitoyl-[acyl-carrier protein] => trans-Hexadec-2-enoyl-[acp]. (3R)-3-Hydroxypalmitoyl-[acyl-carrier protein] <=> trans-Hexadec-2-enoyl-[acp] + H2O (R04544, EC 4.2.1.59). Catalysed by 3-hydroxyacyl-[acyl-carrier protein] dehydratase / trans-2-decenoyl-[acyl-carrier protein] isomerase: fabA; 3-hydroxyacyl-[acyl-carrier-protein] dehydratase: LOZ86_08215, LOZ86_08220, fabZ, LOZ86_17585.
28) trans-Hexadec-2-enoyl-[acp] => Hexadecanoyl-[acp]. Hexadecanoyl-[acp] + NAD+ <=> trans-Hexadec-2-enoyl-[acp] + NADH + H+ (R04969, EC 1.3.1.9). Catalysed by enoyl-[acyl-carrier protein] reductase I: fabI. Alternatively: Hexadecanoyl-[acp] + NADP+ <=> trans-Hexadec-2-enoyl-[acp] + NADPH + H+ (R04970, EC 1.3.1.10). Catalysed by enoyl-[acyl-carrier protein] reductase I: fabI.

[Reaction sequence 2 (genes listed for only part of it)]
1) Palmitoyl-CoA => trans-Hexadec-2-enoyl-CoA. Palmitoyl-CoA + FAD <=> trans-Hexadec-2-enoyl-CoA + FADH2 (R01279, EC 1.3.99.-). Catalysed by acyl-CoA dehydrogenase: fadE (LOZ86_16095).
2) trans-Hexadec-2-enoyl-CoA <=> (S)-3-Hydroxyhexadecanoyl-CoA. (S)-3-Hydroxyhexadecanoyl-CoA <=> trans-Hexadec-2-enoyl-CoA + H2O (R04738, EC 4.2.1.17). Catalysed by 3-hydroxyacyl-CoA dehydrogenase / enoyl-CoA hydratase / 3-hydroxybutyryl-CoA epimerase: fadJ (LOZ86_07455); 3-hydroxyacyl-CoA dehydrogenase / enoyl-CoA hydratase / 3-hydroxybutyryl-CoA epimerase / enoyl-CoA isomerase: fadB (LOZ86_01865).
3) (S)-3-Hydroxyhexadecanoyl-CoA <=> 3-Oxopalmitoyl-CoA. (S)-3-Hydroxyhexadecanoyl-CoA + NAD+ <=> 3-Oxopalmitoyl-CoA + NADH + H+ (R04737, EC 1.1.1.35). Catalysed by 3-hydroxyacyl-CoA dehydrogenase / enoyl-CoA hydratase / 3-hydroxybutyryl-CoA epimerase: fadJ; 3-hydroxyacyl-CoA dehydrogenase / enoyl-CoA hydratase / 3-hydroxybutyryl-CoA epimerase / enoyl-CoA isomerase: fadB.
4) 3-Oxopalmitoyl-CoA <=> Tetradecanoyl-CoA + Acetyl-CoA. Tetradecanoyl-CoA + Acetyl-CoA <=> CoA + 3-Oxopalmitoyl-CoA (R03991, EC 2.3.1.16). Catalysed by acetyl-CoA acyltransferase: fadA (LOZ86_01860), fadI (LOZ86_07450).
5) Tetradecanoyl-CoA => trans-Tetradec-2-enoyl-CoA. Tetradecanoyl-CoA + FAD <=> trans-Tetradec-2-enoyl-CoA + FADH2 (R03990, EC 1.3.99.-). Catalysed by acyl-CoA dehydrogenase: fadE.
6) trans-Tetradec-2-enoyl-CoA <=> (S)-3-Hydroxytetradecanoyl-CoA. (S)-3-Hydroxytetradecanoyl-CoA <=> trans-Tetradec-2-enoyl-CoA + H2O (R04740, EC 4.2.1.17). Catalysed by 3-hydroxyacyl-CoA dehydrogenase / enoyl-CoA hydratase / 3-hydroxybutyryl-CoA epimerase: fadJ; 3-hydroxyacyl-CoA dehydrogenase / enoyl-CoA hydratase / 3-hydroxybutyryl-CoA epimerase / enoyl-CoA isomerase: fadB.
7) (S)-3-Hydroxytetradecanoyl-CoA <=> 3-Oxotetradecanoyl-CoA. (S)-3-Hydroxytetradecanoyl-CoA + NAD+ <=> 3-Oxotetradecanoyl-CoA + NADH (R04739, EC 1.1.1.35). Catalysed by 3-hydroxyacyl-CoA dehydrogenase / enoyl-CoA hydratase / 3-hydroxybutyryl-CoA epimerase: fadJ; 3-hydroxyacyl-CoA dehydrogenase / enoyl-CoA hydratase / 3-hydroxybutyryl-CoA epimerase / enoyl-CoA isomerase: fadB.
8) 3-Oxotetradecanoyl-CoA <=> Lauroyl-CoA + Acetyl-CoA. Lauroyl-CoA + Acetyl-CoA <=> CoA + 3-Oxotetradecanoyl-CoA (R03858, EC 2.3.1.16). Catalysed by acetyl-CoA acyltransferase: fadA, fadI.
9) Lauroyl-CoA => 2-trans-Dodecenoyl-CoA. Lauroyl-CoA + FAD <=> 2-trans-Dodecenoyl-CoA + FADH2 (R03857, EC 1.3.99.-). Catalysed by acyl-CoA dehydrogenase: fadE.
10) 2-trans-Dodecenoyl-CoA <=> (S)-3-Hydroxydodecanoyl-CoA. (S)-3-Hydroxydodecanoyl-CoA <=> 2-trans-Dodecenoyl-CoA + H2O (R04170, EC 4.2.1.17). Catalysed by 3-hydroxyacyl-CoA dehydrogenase / enoyl-CoA hydratase / 3-hydroxybutyryl-CoA epimerase: fadJ; 3-hydroxyacyl-CoA dehydrogenase / enoyl-CoA hydratase / 3-hydroxybutyryl-CoA epimerase / enoyl-CoA isomerase: fadB.
11) (S)-3-Hydroxydodecanoyl-CoA <=> 3-Oxododecanoyl-CoA. (S)-3-Hydroxydodecanoyl-CoA + NAD+ <=> 3-Oxododecanoyl-CoA + NADH + H+ (R04741, EC 1.1.1.35). Catalysed by 3-hydroxyacyl-CoA dehydrogenase / enoyl-CoA hydratase / 3-hydroxybutyryl-CoA epimerase: fadJ; 3-hydroxyacyl-CoA dehydrogenase / enoyl-CoA hydratase / 3-hydroxybutyryl-CoA epimerase / enoyl-CoA isomerase: fadB.
12) 3-Oxododecanoyl-CoA <=> Decanoyl-CoA + Acetyl-CoA. Decanoyl-CoA + Acetyl-CoA <=> CoA + 3-Oxododecanoyl-CoA (R04742, EC 2.3.1.16). Catalysed by acetyl-CoA acyltransferase: fadA, fadI.
13) Decanoyl-CoA => trans-Dec-2-enoyl-CoA. Decanoyl-CoA + FAD <=> trans-Dec-2-enoyl-CoA + FADH2 (R04754, EC 1.3.99.-). Catalysed by acyl-CoA dehydrogenase: fadE.
14) trans-Dec-2-enoyl-CoA <=> (S)-Hydroxydecanoyl-CoA. (S)-Hydroxydecanoyl-CoA <=> trans-Dec-2-enoyl-CoA + H2O (R04744, EC 4.2.1.17). Catalysed by 3-hydroxyacyl-CoA dehydrogenase / enoyl-CoA hydratase / 3-hydroxybutyryl-CoA epimerase: fadJ; 3-hydroxyacyl-CoA dehydrogenase / enoyl-CoA hydratase / 3-hydroxybutyryl-CoA epimerase / enoyl-CoA isomerase: fadB.
15) (S)-Hydroxydecanoyl-CoA <=> 3-Oxodecanoyl-CoA. Reaction R04743. No gene is listed for this step.
16) 3-Oxodecanoyl-CoA <=> Octanoyl-CoA + Acetyl-CoA. Octanoyl-CoA + Acetyl-CoA <=> CoA + 3-Oxodecanoyl-CoA (R03778, EC 2.3.1.16). Catalysed by acetyl-CoA acyltransferase: fadA, fadI.
17) Octanoyl-CoA => trans-Oct-2-enoyl-CoA. Octanoyl-CoA + FAD <=> trans-Oct-2-enoyl-CoA + FADH2 (R03777, EC 1.3.99.-). Catalysed by acyl-CoA dehydrogenase: fadE.
18) trans-Oct-2-enoyl-CoA <=> (S)-3-Hydroxyoctanoyl-CoA. (S)-3-Hydroxyoctanoyl-CoA <=> trans-Oct-2-enoyl-CoA + H2O (R04746, EC 4.2.1.17). Catalysed by 3-hydroxyacyl-CoA dehydrogenase / enoyl-CoA hydratase / 3-hydroxybutyryl-CoA epimerase: fadJ; 3-hydroxyacyl-CoA dehydrogenase / enoyl-CoA hydratase / 3-hydroxybutyryl-CoA epimerase / enoyl-CoA isomerase: fadB.
19) (S)-3-Hydroxyoctanoyl-CoA <=> 3-Oxooctanoyl-CoA. (S)-3-Hydroxyoctanoyl-CoA + NAD+ <=> 3-Oxooctanoyl-CoA + NADH + H+ (R04745, EC 1.1.1.35). Catalysed by 3-hydroxyacyl-CoA dehydrogenase / enoyl-CoA hydratase / 3-hydroxybutyryl-CoA epimerase: fadJ; 3-hydroxyacyl-CoA dehydrogenase / enoyl-CoA hydratase / 3-hydroxybutyryl-CoA epimerase / enoyl-CoA isomerase: fadB.
20) 3-Oxooctanoyl-CoA <=> Hexanoyl-CoA + Acetyl-CoA. Hexanoyl-CoA + Acetyl-CoA <=> CoA + 3-Oxooctanoyl-CoA (R04747, EC 2.3.1.16). Catalysed by acetyl-CoA acyltransferase: fadA, fadI.
21) Hexanoyl-CoA => trans-Hex-2-enoyl-CoA. Hexanoyl-CoA + FAD <=> trans-Hex-2-enoyl-CoA + FADH2 (R04751, EC 1.3.99.-). Catalysed by acyl-CoA dehydrogenase: fadE.
22) trans-Hex-2-enoyl-CoA <=> (S)-Hydroxyhexanoyl-CoA. (S)-Hydroxyhexanoyl-CoA <=> trans-Hex-2-enoyl-CoA + H2O (R04749, EC 4.2.1.17). Catalysed by 3-hydroxyacyl-CoA dehydrogenase / enoyl-CoA hydratase / 3-hydroxybutyryl-CoA epimerase: fadJ; 3-hydroxyacyl-CoA dehydrogenase / enoyl-CoA hydratase / 3-hydroxybutyryl-CoA epimerase / enoyl-CoA isomerase: fadB.
23) (S)-Hydroxyhexanoyl-CoA <=> 3-Oxohexanoyl-CoA. (S)-Hydroxyhexanoyl-CoA + NAD+ <=> 3-Oxohexanoyl-CoA + NADH + H+ (R04748, EC 1.1.1.35). Catalysed by 3-hydroxyacyl-CoA dehydrogenase / enoyl-CoA hydratase / 3-hydroxybutyryl-CoA epimerase: fadJ; 3-hydroxyacyl-CoA dehydrogenase / enoyl-CoA hydratase / 3-hydroxybutyryl-CoA epimerase / enoyl-CoA isomerase: fadB.
24) 3-Oxohexanoyl-CoA <=> Butanoyl-CoA + Acetyl-CoA. Acetyl-CoA + Butanoyl-CoA <=> CoA + 3-Oxohexanoyl-CoA (R01177, EC 2.3.1.16). Catalysed by acetyl-CoA acyltransferase: fadA, fadI.
25) Butanoyl-CoA <=> Crotonoyl-CoA. Butanoyl-CoA + FAD <=> FADH2 + Crotonoyl-CoA (R01175, EC 1.3.99.-). Catalysed by acyl-CoA dehydrogenase: fadE.
26) Crotonoyl-CoA <=> (S)-3-Hydroxybutanoyl-CoA. (S)-3-Hydroxybutanoyl-CoA <=> Crotonoyl-CoA + H2O (R03026, EC 4.2.1.17). Catalysed by 3-hydroxyacyl-CoA dehydrogenase / enoyl-CoA hydratase / 3-hydroxybutyryl-CoA epimerase: fadJ; 3-hydroxyacyl-CoA dehydrogenase / enoyl-CoA hydratase / 3-hydroxybutyryl-CoA epimerase / enoyl-CoA isomerase: fadB.
27) (S)-3-Hydroxybutanoyl-CoA <=> Acetoacetyl-CoA. (S)-3-Hydroxybutanoyl-CoA + NAD+ <=> Acetoacetyl-CoA + NADH + H+ (R01975, EC 1.1.1.35). Catalysed by 3-hydroxyacyl-CoA dehydrogenase / enoyl-CoA hydratase / 3-hydroxybutyryl-CoA epimerase: fadJ; 3-hydroxyacyl-CoA dehydrogenase / enoyl-CoA hydratase / 3-hydroxybutyryl-CoA epimerase / enoyl-CoA isomerase: fadB.
28) Acetoacetyl-CoA <=> Acetyl-CoA. 2 Acetyl-CoA <=> CoA + Acetoacetyl-CoA (R00238, EC 2.3.1.16). Catalysed by acetyl-CoA acyltransferase: fadA, fadI.

[Reaction sequence 3 (genes listed for only part of it)]
1) Acetyl-CoA => Malonyl-CoA. ATP + Acetyl-CoA + HCO3- <=> ADP + Orthophosphate + Malonyl-CoA (R00742, EC 6.4.1.2). Catalysed by acetyl-CoA carboxylase, biotin carboxylase subunit: accC (LOZ86_20615); acetyl-CoA carboxylase carboxyl transferase subunit alpha: accA (LOZ86_16840); acetyl-CoA carboxylase carboxyl transferase subunit beta: accD (LOZ86_07570); acetyl-CoA carboxylase biotin carboxyl carrier protein: accB (LOZ86_20610).
2) Malonyl-CoA => Malonyl-[acyl-carrier protein]. Malonyl-CoA + Acyl-carrier protein <=> CoA + Malonyl-[acyl-carrier protein] (R01626, EC 2.3.1.39). Catalysed by [acyl-carrier-protein] S-malonyltransferase: fabD (LOZ86_09060).
3) From the substrate of step 1: Acetyl-CoA => Acetyl-[acyl-carrier protein]. Reaction R01624. No gene is listed for this step.
4) Acetyl-[acyl-carrier protein] + Malonyl-[acyl-carrier protein] => Acetoacetyl-[acp]. Reaction R04355 (fabB, LOZ86_08205, fabF, LOZ86_17575, LOZ86_17580), as in step 1 of reaction sequence 1.
* Alternative to steps 3-4: Acetyl-CoA + Malonyl-[acyl-carrier protein] => Acetoacetyl-[acp]. Acetyl-CoA + Malonyl-[acyl-carrier protein] <=> Acetoacetyl-[acp] + CoA + CO2 (R10707, EC 2.3.1.180). Catalysed by 3-oxoacyl-[acyl-carrier-protein] synthase III: LOZ86_01315, LOZ86_09055, LOZ86_13640.

[Further reactions]
* Hexadecanoic acid => Palmitoyl-CoA. ATP + Hexadecanoic acid + CoA <=> AMP + Palmitoyl-CoA + Diphosphate (R01280, EC 6.2.1.3). Catalysed by long-chain-fatty-acid---CoA ligase: fadD (LOZ86_09775), LOZ86_18185.
* Hexadecanoyl-[acp] => 3-Oxostearoyl-[acp]. Hexadecanoyl-[acp] + Malonyl-[acyl-carrier protein] <=> 3-Oxostearoyl-[acp] + Acyl-carrier protein + CO2 (R07762, EC 2.3.1.179, 2.3.1.41). Catalysed by 3-oxoacyl-[acyl-carrier-protein] synthase I: fabB; 3-oxoacyl-[acyl-carrier-protein] synthase II: LOZ86_08205, fabF, LOZ86_17575, LOZ86_17580.
* 3-Oxostearoyl-[acp] => (3R)-3-Hydroxyoctadecanoyl-[acyl-carrier protein]. 3-Oxostearoyl-[acp] + NADPH + H+ <=> (3R)-3-Hydroxyoctadecanoyl-[acyl-carrier protein] + NADP+ (R07763, EC 1.1.1.100). Catalysed by 3-oxoacyl-[acyl-carrier protein] reductase: fabG, LOZ86_17595.
* (3R)-3-Hydroxyoctadecanoyl-[acyl-carrier protein] => (2E)-Octadecenoyl-[acp]. (3R)-3-Hydroxyoctadecanoyl-[acyl-carrier protein] <=> (2E)-Octadecenoyl-[acp] + H2O (R07764, EC 2.3.1.-, 4.2.1.-). Catalysed by 3-hydroxyacyl-[acyl-carrier-protein] dehydratase: LOZ86_08215, LOZ86_08220, fabZ, LOZ86_17585.
* (2E)-Octadecenoyl-[acp] => Octadecanoyl-[acyl-carrier protein]. (2E)-Octadecenoyl-[acp] + NADH + H+ <=> Octadecanoyl-[acyl-carrier protein] + NAD+ (R07765, EC 1.3.1.9). Catalysed by enoyl-[acyl-carrier protein] reductase I: fabI.

This pathway is Fatty acid metabolism - Pectobacterium parvum.
KEGG pathway ppav01212
Class: Pathway map

[Modules complete in this genome]
* beta-Oxidation, acyl-CoA synthesis (M00086)
* Fatty acid biosynthesis, initiation (M00082)
* Fatty acid biosynthesis, elongation (M00083)
* beta-Oxidation (M00087)
